# Sulfur cycle - Nitrosomonas europaea
KEGG pathway neu01320
Organism: Nitrosomonas europaea (Prokaryotes > Bacteria > Betaproteobacteria > Nitrosomonas)
Genes are placed on KEGG's reference pathway by orthology. The organism may not use every step.
Class: Pathway map

[Assimilatory sulfate reduction, sulfate => H2S (module M00176, partly present)]
1. Sulfate => Adenylyl sulfate. ATP + Sulfate <=> Diphosphate + Adenylyl sulfate (R00529, EC 2.7.7.4). Catalysed by sulfate adenylyltransferase subunit 1: cysN (NE0857); sulfate adenylyltransferase subunit 2: cysD (NE0856).
2. Adenylyl sulfate => 3'-Phosphoadenylyl sulfate. Reaction R00509. No gene is listed for this step.
3. 3'-Phosphoadenylyl sulfate => Sulfite. Thioredoxin + 3'-Phosphoadenylyl sulfate <=> Thioredoxin disulfide + Sulfite + Adenosine 3',5'-bisphosphate (R02021, EC 1.8.4.8). Catalysed by phosphoadenosine phosphosulfate reductase: cysH (NE0855).
4. Sulfite => Hydrogen sulfide. Hydrogen sulfide + 3 NADP+ + 3 H2O <=> Sulfite + 3 NADPH + 3 H+ (R00858, EC 1.8.1.2). Catalysed by sulfite reductase (NADPH) flavoprotein alpha-component: yvgR (NE0853); sulfite reductase (NADPH) hemoprotein beta-component: yvgQ (NE0852).
